One subsystem of Path2Models BMID000000141351, a genome-scale metabolic model of Aspergillus niger (strain CBS 513.88 / FGSC A1513): 9 reactions and 10 genes.
The model assigns no subsystems; reactions are grouped by the KEGG pathway of their KEGG reaction, so a group may be only a fragment of its pathway. Arrows are two-way because the pipeline did not curate directions.

reaction | equation | compartment | EC | gene rule | PMID
Hydrogen selenide:NADP+ oxidoreductase | 2 H(+) + 3 H2O + 3 NADP(+) + hydrogen selenide <=> 5 H(+) + selenous acid + 3 NADPH | intracellular | 1.8.1.2, 1.8.1.9 | ANI_1_1148014 | -
Selenomethionine methanethiol-lyase (deaminating) | NH4(+) + 2-oxobutanoate + methylselenol <=> L-selenomethionine + H2O | intracellular | 4.4.1.1, 4.4.1.11 | ANI_1_1172144 | -
Selenomethionine:tRNAMet ligase (AMP-forming) | diphosphate(3-) + AMP + Sem-tRNA(Met) <=> L-selenomethionine + ATP + tRNA(Met) | intracellular | 6.1.1.10 | ANI_1_464184 or ANI_1_56074 | -
5-methyltetrahydropteroyltri-L-glutamate:L-selenohomocysteine Se-methyltransferase | 5 H(+) + L-selenomethionine + tetrahydropteroyltri-L-glutamate(4-) <=> 5 H(+) + selenohomocysteine + 5-methyltetrahydropteroyltri-L-glutamate(4-) | intracellular | 2.1.1.13, 2.1.1.14 | ANI_1_372184 | -
Selenocystathionine L-homocysteine-lyase (deaminating) | 2 H(+) + NH4(+) + pyruvate + selenohomocysteine <=> 2 H(+) + L-selenocystathionine + H2O | intracellular | 4.4.1.8 | ANI_1_160124 or ANI_1_166104 | -
O-phosphorylhomoserine:selenocysteine Se-(3-amino-3-carboxypropyl)transferase | H(+) + O-phosphonato-L-homoserine(2-) + L-selenocysteine zwitterion <=> H(+) + L-selenocystathionine + phosphate | intracellular | 2.5.1.-, 2.5.1.48 | ANI_1_2602094 or ANI_1_2958014 | -
O4-succinyl-L-homoserine:L-selenocysteine Se-(3-amino-3-carboxypropyl)transferase | H(+) + L-selenocystathionine + succinate(2-) <=> L-selenocysteine zwitterion + O-succinyl-L-homoserinate(1-) | intracellular | 2.5.1.48 | ANI_1_2602094 or ANI_1_2958014 | -
ATP:selenate adenylyltransferase | 2 H(+) + selenic acid + ATP <=> 2 H(+) + diphosphate(3-) + adenosine 5'-phosphoselenate | intracellular | 2.7.7.4 | ANI_1_1260094 | -
methaneselenol:NADP+ oxidoreductase | 2 H2O + 2 NADP(+) + methylselenol <=> 2 H(+) + Methylselenic acid + 2 NADPH | intracellular | 1.8.1.9 | ANI_1_1148014 | -

Subsystem: Selenocompound metabolism